Pathway: Biosynthesis of nucleotide sugars - Treponema rectale
KEGG pathway trc01250
Organism: Treponema rectale (Prokaryotes > Bacteria > Spirochaetota > Treponema)
Projected from a reference pathway through KEGG orthologs, so not all of it need apply to this organism.
Class: Pathway map

dTDP-L-Rha biosynthesis, Glc-1P => dTDP-L-Rha (module M00793, complete in this genome)
Step 1: D-Glucose 1-phosphate => dTDP-glucose. dTTP + D-Glucose 1-phosphate <=> Diphosphate + dTDP-glucose (R02328, EC 2.7.7.24). Catalysed by glucose-1-phosphate thymidylyltransferase: rfbA (DYE49_02335), DYE49_02415, rfbA (DYE49_05365).
Step 2: dTDP-glucose => dTDP-4-oxo-6-deoxy-D-glucose. dTDP-glucose <=> dTDP-4-oxo-6-deoxy-D-glucose + H2O (R06513, EC 4.2.1.46). Catalysed by dTDP-glucose 4,6-dehydratase: rfbB (DYE49_02320), rfbB (DYE49_05375).
Step 3: dTDP-4-oxo-6-deoxy-D-glucose <=> dTDP-4-dehydro-beta-L-rhamnose (R06514, EC 5.1.3.13). Catalysed by dTDP-4-dehydrorhamnose 3,5-epimerase: rfbC (DYE49_02330), rfbC (DYE49_05370).
Step 4: dTDP-4-dehydro-beta-L-rhamnose => dTDP-L-rhamnose. dTDP-L-rhamnose + NADP+ <=> dTDP-4-dehydro-beta-L-rhamnose + NADPH + H+ (R02777, EC 1.1.1.133). Catalysed by dTDP-4-dehydrorhamnose reductase: rfbD (DYE49_02325), rfbD (DYE49_05700).

UDP-Gal biosynthesis, Gal => UDP-Gal (module M00554, complete in this genome)
Step 1: alpha-D-Galactose => alpha-D-Galactose 1-phosphate. ATP + alpha-D-Galactose <=> ADP + alpha-D-Galactose 1-phosphate (R01092, EC 2.7.1.6). Catalysed by galactokinase: DYE49_01945, DYE49_02420, DYE49_04905, DYE49_10105.
Step 2: alpha-D-Galactose 1-phosphate => UDP-alpha-D-galactose. UDP-glucose + alpha-D-Galactose 1-phosphate <=> D-Glucose 1-phosphate + UDP-alpha-D-galactose (R00955, EC 2.7.7.12). Catalysed by UDPglucose--hexose-1-phosphate uridylyltransferase: DYE49_01950, galT (DYE49_08040).

UDP-GlcA/GalA biosynthesis, UDP-Glc => UDP-GlcA => UDP-GalA (module M00999, complete in this genome)
Step 1: UDP-glucose => UDP-glucuronate. UDP-glucose + H2O + 2 NAD+ <=> UDP-glucuronate + 2 NADH + 2 H+ (R00286, EC 1.1.1.22). Catalysed by UDPglucose 6-dehydrogenase: DYE49_02405, DYE49_05310.
Step 2: UDP-glucuronate <=> UDP-D-galacturonate (R01385, EC 5.1.3.6). Catalysed by UDP-glucuronate 4-epimerase: DYE49_02410.

UDP-Galf biosynthesis, UDP-Glc => UDP-Galf (module M01004, complete in this genome)
Step 1: UDP-glucose <=> UDP-alpha-D-galactose (R00291, EC 5.1.3.2). Catalysed by UDP-glucose 4-epimerase: galE (DYE49_01875), galE (DYE49_08200).
Step 2: UDP-alpha-D-galactose <=> UDP-alpha-D-galactofuranose (R00505, EC 5.4.99.9). Catalysed by UDP-galactopyranose mutase: glf (DYE49_00435), glf (DYE49_05360).

GDP-Man biosynthesis, Man => GDP-Man (module M01015, partly present)
Step 1: D-Mannose => D-Mannose 6-phosphate. ATP + D-Mannose <=> ADP + D-Mannose 6-phosphate (R01326, EC 2.7.1.1). Catalysed by hexokinase: DYE49_06280.
Step 2: D-Mannose 6-phosphate => D-Mannose 1-phosphate. Reaction R01818. No gene is listed for this step.
Step 3: D-Mannose 1-phosphate => GDP-mannose. GTP + D-Mannose 1-phosphate <=> Diphosphate + GDP-mannose (R00885, EC 2.7.7.13). Catalysed by mannose-1-phosphate guanylyltransferase: DYE49_05565.

Further reactions
  D-Fructose 6-phosphate => D-Glucosamine 6-phosphate. L-Glutamine + D-Fructose 6-phosphate <=> L-Glutamate + D-Glucosamine 6-phosphate (R00768, EC 2.6.1.16). Catalysed by glutamine---fructose-6-phosphate transaminase (isomerizing): glmS (DYE49_11645).
  3-Deoxy-D-manno-octulosonate => CMP-3-deoxy-D-manno-octulosonate. CTP + 3-Deoxy-D-manno-octulosonate <=> Diphosphate + CMP-3-deoxy-D-manno-octulosonate (R03351, EC 2.7.7.38). Catalysed by 3-deoxy-manno-octulosonate cytidylyltransferase (CMP-KDO synthetase): DYE49_08400.
  dTDP-4-oxo-6-deoxy-D-glucose => dTDP-4-amino-4,6-dideoxy-D-galactose. dTDP-4-amino-4,6-dideoxy-D-galactose + 2-Oxoglutarate <=> dTDP-4-oxo-6-deoxy-D-glucose + L-Glutamate (R04438, EC 2.6.1.59). Catalysed by dTDP-4-amino-4,6-dideoxygalactose transaminase: DYE49_05250.
  alpha-D-Glucose => alpha-D-Glucose 6-phosphate. ATP + alpha-D-Glucose <=> ADP + alpha-D-Glucose 6-phosphate (R01786, EC 2.7.1.1). Catalysed by hexokinase: DYE49_06280.
  D-Glucose 1-phosphate => ADP-glucose. ATP + D-Glucose 1-phosphate <=> Diphosphate + ADP-glucose (R00948, EC 2.7.7.27). Catalysed by glucose-1-phosphate adenylyltransferase: DYE49_02000, glgD (DYE49_02005), DYE49_06210.
  UDP-L-arabinose <=> UDP-L-arabinofuranose (R09009, EC 5.4.99.9). Catalysed by UDP-galactopyranose mutase: glf.
  D-Fructose => D-Fructose 6-phosphate. ATP + D-Fructose <=> ADP + D-Fructose 6-phosphate (R00760, EC 2.7.1.1, 2.7.1.4). Catalysed by hexokinase: DYE49_06280; fructokinase: DYE49_01575.
  D-Glucosamine => D-Glucosamine 6-phosphate. ATP + D-Glucosamine <=> ADP + D-Glucosamine 6-phosphate (R01961, EC 2.7.1.1). Catalysed by hexokinase: DYE49_06280.

Modules complete in this genome
  UDP-Gal biosynthesis, Gal => UDP-Gal (M00554)
  dTDP-L-Rha biosynthesis, Glc-1P => dTDP-L-Rha (M00793)
  UDP-GlcA/GalA biosynthesis, UDP-Glc => UDP-GlcA => UDP-GalA (M00999)
  UDP-Galf biosynthesis, UDP-Glc => UDP-Galf (M01004)
